alkane oxidation in Blautia producta
Subsystem of YL58 (AGStecher/OMM12-Resource), a genome-scale metabolic model of Blautia producta. It holds 24 reactions and 2 genes.

- H2O + NADP + 2,5-Dioxopentanoate <=> 2 H+ + 2-Oxoglutarate + NADPH in the cytosol. 2,5-dioxopentanoate:NADP+ 5-oxidoreductase (EC 1.2.1.3, 1.1.1.70), encoded by QQQ93628_1 or QQQ94016_1.
- H2O + NAD + Acetaldehyde => 2 H+ + NADH + Acetate in the cytosol. Acetaldehyde:NAD+ oxidoreductase (EC 1.2.1.3, 1.1.1.70), encoded by QQQ93628_1 or QQQ94016_1.
- 2 H+ + NADH + beta-Alanine <=> H2O + NAD + 3-Aminopropanal in the cytosol. 3-aminopropanal:NAD+ oxidoreductase (EC 1.2.1.3, 1.1.1.70), encoded by QQQ93628_1 or QQQ94016_1.
- H2O + NAD + D-Glyceraldehyde => 2 H+ + NADH + Glycerate in the cytosol. D-Glyceraldehyde:NAD+ oxidoreductase (EC 1.2.1.3, 1.1.1.70), encoded by QQQ93628_1.
- H2O + NADP + 4-Aminobutanal => 2 H+ + NADPH + GABA in the cytosol. 4-Aminobutyraldehyde:NAD+ oxidoreductase (EC 1.2.1.3, 1.1.1.70), encoded by QQQ93628_1.
- H2O + NAD + 4-Aminobutanal => 2 H+ + NADH + GABA in the cytosol. 4-aminobutanal:NAD+ 1-oxidoreductase (EC 1.2.1.3, 1.1.1.70), encoded by QQQ93628_1 or QQQ94016_1.
- H2O + NAD + Indoleacetaldehyde <=> 2 H+ + NADH + Indoleacetate in the cytosol. Indole-3-acetaldehyde:NAD+ oxidoreductase (EC 1.2.1.3, 1.1.1.70), encoded by QQQ93628_1.
- H2O + NAD + 2-Propyn-1-al <=> 2 H+ + NADH + Propynoate in the cytosol. 2-Propyn-1-al:NAD+ oxidoreductase (EC 1.2.1.3, 1.1.1.70), encoded by QQQ93628_1.
- 2 H2O + NAD + Glucurone => 3 H+ + NADH + D-Glucarate in the cytosol. D-Glucuronolactone:NAD+ oxidoreductase (EC 1.2.1.3, 1.1.1.70), encoded by QQQ93628_1.
- H2O + NAD + 4-Trimethylammoniobutanal <=> 2 H+ + NADH + gamma-butyrobetaine in the cytosol. 4-Trimethylammoniobutanal:NAD+ 1-oxidoreductase (EC 1.2.1.3, 1.1.1.70), encoded by QQQ93628_1 or QQQ94016_1.
- H2O + NAD + Protocatechuatealdehyde <=> 2 H+ + NADH + Homoprotocatechuate in the cytosol. 3,4-Dihydroxyphenylacetaldehyde:NAD+ oxidoreductase (EC 1.2.1.3, 1.1.1.70), encoded by QQQ93628_1.
- H2O + NAD + 3-Oxo-2-methylpropanoate <=> 2 H+ + NADH + Methylmalonate in the cytosol. (S)-Methylmalonate semialdehyde:NAD+ oxidoreductase (EC 1.2.1.3, 1.1.1.70), encoded by QQQ93628_1.
- H2O + NAD + Imidazole acetaldehyde <=> 2 H+ + NADH + 4-Imidazoleacetate in the cytosol. Imidazole acetaldehyde:NAD+ oxidoreductase (EC 1.2.1.3, 1.1.1.70), encoded by QQQ93628_1.
- H2O + NAD + 3alpha,7alpha-Dihydroxy-5beta-cholestan-26-al <=> 2 H+ + NADH + 3alpha,7alpha-Dihydroxy-5beta-cholestanate in the cytosol. 3alpha,7alpha-Dihydroxy-5beta-cholestan-26-al:NAD+ oxidoreductase (EC 1.2.1.3, 1.1.1.70), encoded by QQQ93628_1.
- H2O + NAD + 3,4-Dihydroxymandelaldehyde <=> 2 H+ + NADH + Dihydroxymandelic acid in the cytosol. 3,4-Dihydroxymandelaldehyde:NAD+ oxidoreductase (EC 1.2.1.3, 1.1.1.70), encoded by QQQ93628_1 or QQQ94016_1.
- H2O + NAD + 3-Methoxy-4-hydroxyphenylglycolaldehyde <=> 2 H+ + NADH + Vanillylmandelic acid in the cytosol. 3-Methoxy-4-hydroxyphenylglycolaldehyde:NAD+ oxidoreductase (EC 1.2.1.3, 1.1.1.70), encoded by QQQ93628_1 or QQQ94016_1.
- H2O + NAD + 5-Hydroxyindoleacetaldehyde <=> 2 H+ + NADH + 5-Hydroxyindoleacetate in the cytosol. 5-Hydroxyindoleacetaldehyde:NAD+ oxidoreductase (EC 1.2.1.3, 1.1.1.70), encoded by QQQ93628_1.
- H2O + NAD + N4-Acetylaminobutanal <=> 2 H+ + NADH + 4-Acetamidobutanoate in the cytosol. N4-Acetylaminobutanal:NAD+ oxidoreductase (EC 1.2.1.3, 1.1.1.70), encoded by QQQ93628_1.
- H2O + NAD + 2-Chloroethanal <=> 2 H+ + NADH + Chloroacetic acid in the cytosol. Chloroacetaldehyde:NAD+ oxidoreductase (EC 1.2.1.3, 1.1.1.70), encoded by QQQ93628_1.
- H2O + NAD + Perillaldehyde <=> 2 H+ + NADH + Perillic acid in the cytosol. Aldehyde:NAD+ oxidoreductase (EC 1.2.1.3, 1.1.1.70), encoded by QQQ93628_1.
- H2O + NAD + octanal <=> 2 H+ + NADH + octanoate in the cytosol. 1-octanal dehydrogenase (NAD+) (EC 1.2.1.3, 1.1.1.70), encoded by QQQ93628_1.
- H2O + NAD + 1-Octanal <=> 2 H+ + NADH + octanoate in the cytosol. fatty aldehyde dehydrogenase (EC 1.2.1.3, 1.1.1.70), encoded by QQQ93628_1.
- H2O + NAD + 3-Butyn-1-al <=> 2 H+ + NADH + 3-Butynoate in the cytosol. 3-Butyn-1-al:NAD+ oxidoreductase (EC 1.2.1.3, 1.1.1.70), encoded by QQQ93628_1.
- H2O + NAD + 2-Oxopropanal => 2 H+ + Pyruvate + NADH in the cytosol. ALDEHYDE DEHYDROGENASE (EC 1.2.1.3, 1.1.1.70), encoded by QQQ93628_1.